SRR9205693.asm1 (Gibbons-Lab/2021_microbiome_course_data): Tyrosine, Tryptophan, and Phenylalanine Metabolism
Organism: an organism or community that the file does not name
19 reactions and 16 genes.
The model file names no subsystems; reactions are grouped by the subsystem or pathway that their identifiers have in BiGG, VMH, KEGG or MetaCyc, so a group may be only a fragment of its pathway.

reaction | equation | compartment | EC | gene rule | PMID
Anthranilate phosphoribosyltransferase | Anthranilate + 5-Phospho-alpha-D-ribose 1-diphosphate -> Diphosphate + N-(5-Phospho-D-ribosyl)anthranilate | cytosol | 2.4.2.18 | - | -
Phosphoribosylanthranilate isomerase (irreversible) | N-(5-Phospho-D-ribosyl)anthranilate -> 1-(2-Carboxyphenylamino)-1-deoxy-D-ribulose 5-phosphate | cytosol | 5.3.1.24 | - | -
Indole-3-glycerol-phosphate synthase | 1-(2-Carboxyphenylamino)-1-deoxy-D-ribulose 5-phosphate + H+ -> C'-(3-Indolyl)-glycerol 3-phosphate + CO2 + H2O | cytosol | 4.1.1.48 | - | -
Tryptophan synthase (indoleglycerol phosphate) | C'-(3-Indolyl)-glycerol 3-phosphate + L-Serine -> Glyceraldehyde 3-phosphate + H2O + L-Tryptophan | cytosol | 4.2.1.20 | k141_39_68 | -
Tryptophanase (L-tryptophan) | H2O + L-Tryptophan <-> Indole + Ammonium + Pyruvate | cytosol | 4.1.99.1 | k141_61_434 | -
Tryptophan synthase (indole) | Indole + L-Serine -> H2O + L-Tryptophan | cytosol | 4.2.1.122, 4.2.1.20 | k141_39_68 | -
Tryptophan synthase (indoleglycerol phosphate) | C'-(3-Indolyl)-glycerol 3-phosphate -> Glyceraldehyde 3-phosphate + Indole | cytosol | 4.1.2.8, 4.2.1.20 | k141_39_68 | -
3-deoxy-D-arabino-heptulosonate 7-phosphate synthetase | D-Erythrose 4-phosphate + H2O + Phosphoenolpyruvate -> 2-Dehydro-3-deoxy-D-arabino-heptonate 7-phosphate + Phosphate | cytosol | 2.5.1.54 | k141_61_241 | -
3-dehydroquinate synthase | 2-Dehydro-3-deoxy-D-arabino-heptonate 7-phosphate -> 3-Dehydroquinate + Phosphate | cytosol | 4.2.3.4 | k141_22_41 | -
3-dehydroquinate dehydratase, irreversible | 3-Dehydroquinate -> 3-Dehydroshikimate + H2O | cytosol | 4.2.1.10 | k141_22_41 or k141_61_319 or k141_9_56 | -
Shikimate dehydrogenase | 3-Dehydroshikimate + H+ + Nicotinamide adenine dinucleotide phosphate - reduced <-> Nicotinamide adenine dinucleotide phosphate + Shikimate | cytosol | 1.1.1.25, 1.1.1.282 | k141_22_41 or k141_39_40 | -
Shikimate kinase | ATP + Shikimate -> ADP + H+ + Shikimate 5-phosphate | cytosol | 2.7.1.71 | k141_22_41 or k141_63_174 | -
3-phosphoshikimate 1-carboxyvinyltransferase | Phosphoenolpyruvate + Shikimate 5-phosphate <-> 5-O-(1-Carboxyvinyl)-3-phosphoshikimate + Phosphate | cytosol | 2.5.1.19 | k141_22_41 or k141_9_18 | -
Chorismate synthase | 5-O-(1-Carboxyvinyl)-3-phosphoshikimate -> Chorismate + Phosphate | cytosol | 4.2.3.5 | k141_9_17 | -
Chorismate mutase | Chorismate -> Prephenate | cytosol | 5.4.99.5 | k141_61_241 or k141_61_242 | -
Prephenate dehydrogenase | Nicotinamide adenine dinucleotide + Prephenate -> 3-(4-Hydroxyphenyl)pyruvate + CO2 + Nicotinamide adenine dinucleotide - reduced | cytosol | 1.3.1.12 | k141_8_11 or k141_9_18 | -
Tyrosine transaminase | 2-Oxoglutarate + L-Tyrosine <-> 3-(4-Hydroxyphenyl)pyruvate + L-Glutamate | cytosol | 2.6.1.1, 2.6.1.5, 2.6.1.57, 2.6.1.9 | k141_26_157 or k141_50_24 or k141_50_40 or k141_63_30 | -
Phenylalanine transaminase | 2-Oxoglutarate + L-Phenylalanine <-> L-Glutamate + Phenylpyruvate | cytosol | 2.6.1.1, 2.6.1.5, 2.6.1.57, 2.6.1.9 | k141_26_157 or k141_50_24 or k141_50_40 or k141_63_30 | -
Prephenate dehydratase | H+ + Prephenate -> CO2 + H2O + Phenylpyruvate | cytosol | 4.2.1.51, 4.2.1.91 | k141_61_242 | -